# Nitrogen cycle - Pseudomonas monteilii SB3078
KEGG pathway pmon01310
Organism: Pseudomonas monteilii SB3078 (Prokaryotes > Bacteria > other Gammaproteobacteria > Pseudomonas)
Derived from the reference map by orthology, which does not show that the pathway is active here.
Class: Pathway map

This map is essentially the same as map00910 Nitrogen metabolism, but an emphasis here is how chemical compounds are transformed as a biogeochemical cycle and how different microorganisms are involved in specific transformation processes represented by KEGG module M numbers. They include: nitrogen fixation of converting atmospheric nitrogen to ammonia by diazotrophs, such as Rhizobium and Klebsiella, nitrification or oxidation of ammonia to nitrite and nitrate by denitrifying bacteria, such as Nitrosospira, denitrification or reduction of nitrate ultimately to molecular nitrogen by denitrifying bacteria, such as Pseudomonas, dissimilatory nitrate reduction from nitrate to ammonia by many bacteria including Enterobacteria, and annamox or anaerobic ammonium oxidation for conversion of nitrite and ammonium ion directly to molecular nitrogen by certain Planctomycetota. In the nitrogen cycle, eukaryotes are involved only in the energy-consuming assimilatory nitrate reduction. More details of organism groups responsible for each transformation step can be viewed from Taxonomy mapping.

Reactions
* Nitrite => Ammonia. Ammonia + 3 NAD+ + 2 H2O <=> Nitrite + 3 NADH + 3 H+ (R00787, EC 1.7.1.15). Catalysed by nitrite reductase (NADH) large subunit: X969_04690; nitrite reductase (NADH) small subunit: X969_04695.
